AGORA2 Blautia nov ERR1204049: Glutamate metabolism
Organism: Blautia nov ERR1204049
5 reactions and 11 genes.

1. glutamate racemase, EC 5.1.1.3
   D-Glutamate <-> L-glutamate  (cytosol)
   Genes: ERR1204049.contigs.RAST.CDS.441

2. Glutamine Synthetase, EC 6.3.1.2
   ATP + L-glutamate + Ammonium -> ADP + L-glutamine + H+ + phosphate  (cytosol)
   Genes: (ERR1204049.contigs.RAST.CDS.1720 or ERR1204049.contigs.RAST.CDS.2111) or ERR1204049.contigs.RAST.CDS.2106

3. glutaminase, EC 1.4.1.13, 1.4.7.1, 3.5.1.2, 3.5.1.38, 4.3.3.6, 6.3.4.2, 6.3.5.2, 6.3.5.4, 6.3.5.5
   L-glutamine + H2O -> L-glutamate + Ammonium  (cytosol)
   Genes: ERR1204049.contigs.RAST.CDS.1562

4. glutamate dehydrogenase (NADP), EC 1.4.1.4
   L-glutamate + H2O + NADP+ <-> 2-Oxoglutarate + H+ + NADPH + Ammonium  (cytosol)
   Genes: ERR1204049.contigs.RAST.CDS.2338

5. L-Glutamate:NADP+ oxidoreductase (transaminating), EC 1.4.1.13
   2 L-glutamate + NADP+ <-> 2-Oxoglutarate + L-glutamine + H+ + NADPH  (cytosol)
   Genes: (ERR1204049.contigs.RAST.CDS.2058 or ERR1204049.contigs.RAST.CDS.2107) and (ERR1204049.contigs.RAST.CDS.1864 or ERR1204049.contigs.RAST.CDS.2108 or ERR1204049.contigs.RAST.CDS.2848)